Gut microbiome atlas model msp_0852: One carbon pool by folate
Organism: Absiella dolichum (metagenomic species pangenome msp_0852)
12 reactions.
The model file names no subsystems; reactions are grouped by the subsystem or pathway that their identifiers have in BiGG, VMH, KEGG or MetaCyc, so a group may be only a fragment of its pathway.

1. 5,6,7,8-Tetrahydrofolate:NAD+ oxidoreductase, EC 1.5.1.3
   NADH + H+ + Dihydrofolate => NAD + Tetrahydrofolate  (cytosol)

2. Formate:tetrahydrofolate ligase (ADP-forming), EC 3.5.4.9, 6.3.4.3
   ATP + Formate + Tetrahydrofolate => ADP + Phosphate + 10-Formyltetrahydrofolate  (cytosol)

3. 5,10-Methenyltetrahydrofolate 5-hydrolase(decyclizing), EC 3.5.4.9, 6.3.4.3
   H2O + 5-10-Methenyltetrahydrofolate <=> H+ + 10-Formyltetrahydrofolate  (cytosol)

4. 10-Formyltetrahydrofolate:L-methionyl-tRNA N-formyltransferase, EC 2.1.2.9
   10-Formyltetrahydrofolate + L-Methionyl-tRNA => H+ + Tetrahydrofolate + N-Formylmethionyl-tRNA  (cytosol)

5. dihydrofolate reductase, EC 1.5.1.3
   2 NADP + Tetrahydrofolate => 2 NADPH + 2 H+ + Folate  (cytosol)

6. 5,6,7,8-Tetrahydrofolate:NAD+ oxidoreductase, EC 1.5.1.3
   2 NAD + Tetrahydrofolate <=> 2 NADH + 2 H+ + Folate  (cytosol)

7. 5,6,7,8-Tetrahydrofolate:NADP+ oxidoreductase, EC 1.5.1.3
   NADPH + H+ + Dihydrofolate => NADP + Tetrahydrofolate  (cytosol)

8. 5,10-methylenetetrahydrofolate:NADP+ oxidoreductase, EC 1.5.1.5
   NADP + 5-10-Methylenetetrahydrofolate <=> NADPH + 5-10-Methenyltetrahydrofolate  (cytosol)

9. rxn03005, EC 2.1.2.2
   H2O + 5-10-Methenyltetrahydrofolate + GAR => 2 H+ + Tetrahydrofolate + N-Formyl-GAR  (cytosol)

10. Dihydrofolate:NAD+ oxidoreductase, EC 1.5.1.3
   NAD + Dihydrofolate => NADH + H+ + Folate  (cytosol)

11. Dihydrofolate:NADP+ oxidoreductase, EC 1.5.1.3
   NADP + Dihydrofolate => NADPH + H+ + Folate  (cytosol)

12. 5-methyltetrahydrofolate:ferredoxin oxidoreductase, EC 1.5.7.1
   2 H+ + 5-10-Methylenetetrahydrofolate + 2 Reducedferredoxin => 5-Methyltetrahydrofolate + 2 Oxidizedferredoxin  (cytosol)